A KEGG organism pathway
Organism: Pseudomonas mosselii (Prokaryotes > Bacteria > other Gammaproteobacteria > Pseudomonas)
Genes are placed on KEGG's reference pathway by orthology. The organism may not use every step.
Only part of this genome's gene assignments is listed here.

## Reactions
- Nitrite => Nitric oxide. Nitric oxide + H2O + Ferricytochrome c <=> Nitrite + Ferrocytochrome c + H+ (R00783, EC 1.7.2.1). Catalysed by nitrite reductase (NO-forming): nirK (CLJ08_11255).
- Nitrite => Nitric oxide. Nitric oxide + H2O + Oxidized azurin <=> Nitrite + Reduced azurin + H+ (R00785, EC 1.7.2.1). Catalysed by nitrite reductase (NO-forming): nirK.
- Nitrite => Ammonia. Ammonia + 3 NAD+ + 2 H2O <=> Nitrite + 3 NADH + 3 H+ (R00787, EC 1.7.1.15). Catalysed by nitrite reductase (NADH) small subunit: nirD (CLJ08_07245).

This pathway is Nitrogen cycle - Pseudomonas mosselii.
KEGG pathway pmol01310
Class: Pathway map
